# Metabolic pathways - Ornithorhynchus anatinus (platypus) (part 7 of 15)
KEGG pathway oaa01100
Organism: Ornithorhynchus anatinus (platypus) (Eukaryotes > Animals > Mammals > Monotremata)
Projected from a reference pathway through KEGG orthologs, so not all of it need apply to this organism.

[C19-Steroid hormone biosynthesis (androgen backdoor pathway), pregnenolone => androsterone => dihydrotestosterone (module M00977, partly present)]
2) 17alpha-Hydroxypregnenolone <=> 17alpha-Hydroxyprogesterone. 17alpha-Hydroxypregnenolone + NAD+ <=> 17alpha-Hydroxyprogesterone + NADH + H+ (R03327, EC 1.1.1.145, 5.3.3.1). Catalysed by 3beta-hydroxy-Delta5-steroid dehydrogenase / steroid Delta-isomerase: 100080135.
3) 17alpha-Hydroxyprogesterone <=> 5alpha-Pregnan-17alpha-ol-3,20-dione. 5alpha-Pregnan-17alpha-ol-3,20-dione + NADP+ <=> 17alpha-Hydroxyprogesterone + NADPH + H+ (R13215, EC 1.3.1.22). Catalysed by 3-oxo-5-alpha-steroid 4-dehydrogenase 1: 100091321, SRD5A1.
4) 5alpha-Pregnan-17alpha-ol-3,20-dione <=> 5alpha-Pregnane-3alpha,17alpha-diol-20-one. Reaction R13216 or R13217. No gene is listed for this step.
5) 5alpha-Pregnane-3alpha,17alpha-diol-20-one <=> Androsterone. 5alpha-Pregnane-3alpha,17alpha-diol-20-one + [Reduced NADPH---hemoprotein reductase] + Oxygen <=> Androsterone + Acetate + [Oxidized NADPH---hemoprotein reductase] + H2O (R13218, EC 1.14.14.32). Catalysed by steroid 17alpha-monooxygenase / 17alpha-hydroxyprogesterone deacetylase: 100080906.
6) Androsterone <=> Androstan-3alpha,17beta-diol. Androstan-3alpha,17beta-diol + NAD+ <=> Androsterone + NADH + H+ (R13039, EC 1.1.1.51, 1.1.1.-). Catalysed by aldo-keto reductase family 1 member C3: 100085065, 100085983; hydroxysteroid 17beta dehydrogenase 11: 100085529. Alternatively: Androsterone + NADPH + H+ <=> Androstan-3alpha,17beta-diol + NADP+ (R13219, EC 1.1.1.51). Catalysed by aldo-keto reductase family 1 member C3: 100085065, 100085983.
7) Androstan-3alpha,17beta-diol <=> Dihydrotestosterone. Androstan-3alpha,17beta-diol + NAD+ <=> Dihydrotestosterone + NADH + H+ (R04330, EC 1.1.1.-). Catalysed by 11-cis-retinol dehydrogenase / 3alpha-hydroxysteroid dehydrogenase: RDH5 (100077776); retinol dehydrogenase / 3alpha-hydroxysteroid dehydrogenase: DHRS9 (100083338).

[De novo pyrimidine biosynthesis, glutamine (+ PRPP) => UMP (module M00051, partly present)]
1) L-Glutamine <=> Carbamoyl phosphate. 2 ATP + L-Glutamine + HCO3- + H2O <=> 2 ADP + Orthophosphate + L-Glutamate + Carbamoyl phosphate (R00575, EC 6.3.5.5). Catalysed by carbamoyl-phosphate synthase / aspartate carbamoyltransferase / dihydroorotase: CAD (100085020).
2) Carbamoyl phosphate <=> N-Carbamoyl-L-aspartate. Carbamoyl phosphate + L-Aspartate <=> Orthophosphate + N-Carbamoyl-L-aspartate (R01397, EC 2.1.3.2). Catalysed by carbamoyl-phosphate synthase / aspartate carbamoyltransferase / dihydroorotase: CAD.
3) N-Carbamoyl-L-aspartate <=> (S)-Dihydroorotate. (S)-Dihydroorotate + H2O <=> N-Carbamoyl-L-aspartate (R01993, EC 3.5.2.3). Catalysed by dihydroorotase: 100092720; carbamoyl-phosphate synthase / aspartate carbamoyltransferase / dihydroorotase: CAD.
4) (S)-Dihydroorotate <=> Orotate. (S)-Dihydroorotate + Quinone <=> Orotate + Hydroquinone (R01868, EC 1.3.5.2). Catalysed by dihydroorotate dehydrogenase: DHODH (100073657).
5) Orotate + 5-Phospho-alpha-D-ribose 1-diphosphate <=> Orotidine 5'-phosphate. Orotidine 5'-phosphate + Diphosphate <=> Orotate + 5-Phospho-alpha-D-ribose 1-diphosphate (R01870, EC 2.4.2.10). Catalysed by uridine monophosphate synthetase: UMPS (103166226).
6) Orotidine 5'-phosphate <=> UMP. Orotidine 5'-phosphate <=> UMP + CO2 (R00965, EC 4.1.1.23). Catalysed by uridine monophosphate synthetase: UMPS.

[Malonate semialdehyde pathway, propanoyl-CoA => acetyl-CoA (module M00013, partly present)]
1) Propanoyl-CoA <=> Propenoyl-CoA. Electron-transferring flavoprotein + Propanoyl-CoA <=> Reduced electron-transferring flavoprotein + Propenoyl-CoA (R04432, EC 1.3.8.1). Catalysed by butyryl-CoA dehydrogenase: ACADS. Alternatively: Propanoyl-CoA + Oxygen <=> Propenoyl-CoA + Hydrogen peroxide (R12356, EC 1.3.3.6). Catalysed by acyl-CoA oxidase: ACOX1, ACOX3.
2) Propenoyl-CoA <=> 3-Hydroxypropionyl-CoA. 3-Hydroxypropionyl-CoA <=> Propenoyl-CoA + H2O (R03045, EC 4.2.1.17). Catalysed by enoyl-CoA hydratase: ECHS1; enoyl-CoA hydratase / 3-hydroxyacyl-CoA dehydrogenase / 3,2-trans-enoyl-CoA isomerase: EHHADH; enoyl-CoA hydratase / long-chain 3-hydroxyacyl-CoA dehydrogenase: HADHA.
3) 3-Hydroxypropionyl-CoA <=> 3-Hydroxypropanoate. 3-Hydroxypropanoate + CoA <=> 3-Hydroxypropionyl-CoA + H2O (R03158, EC 3.1.2.4). Catalysed by 3-hydroxyisobutyryl-CoA hydrolase: HIBCH (100084964).
4) 3-Hydroxypropanoate <=> 3-Oxopropanoate. Reaction R01608. No gene is listed for this step.
5) 3-Oxopropanoate <=> Acetyl-CoA. 3-Oxopropanoate + CoA + NAD+ <=> Acetyl-CoA + CO2 + NADH + H+ (R00705, EC 1.2.1.18, 1.2.1.27). Catalysed by malonate-semialdehyde dehydrogenase (acetylating) / methylmalonate-semialdehyde dehydrogenase: ALDH6A1 (100087810). Alternatively: 3-Oxopropanoate + CoA + NADP+ <=> Acetyl-CoA + CO2 + NADPH + H+ (R00706, EC 1.2.1.18). Catalysed by malonate-semialdehyde dehydrogenase (acetylating) / methylmalonate-semialdehyde dehydrogenase: ALDH6A1.

[Heme biosynthesis, bacteria, glutamyl-tRNA => coproporphyrin III => heme (module M00926, partly present)]
1) L-Glutamyl-tRNA(Glu) <=> (S)-4-Amino-5-oxopentanoate. Reaction R04109. No gene is listed for this step.
2) (S)-4-Amino-5-oxopentanoate <=> 5-Aminolevulinate. Reaction R02272. No gene is listed for this step.
3) 5-Aminolevulinate <=> Porphobilinogen. Reaction R00036 (ALAD), as in step 2 of module M00868.
4) Porphobilinogen <=> Hydroxymethylbilane. Reaction R00084 (HMBS), as in step 3 of module M00868.
5) Hydroxymethylbilane <=> Uroporphyrinogen III. Reaction R03165 (UROS), as in step 4 of module M00868.
6) Uroporphyrinogen III <=> Coproporphyrinogen III. Reaction R03197 (UROD), as in step 5 of module M00868.
7) Coproporphyrinogen III <=> Coproporphyrin III. Coproporphyrinogen III + 3 Oxygen <=> Coproporphyrin III + 3 Hydrogen peroxide (R04178, EC 1.3.3.15). Catalysed by protoporphyrinogen/coproporphyrinogen III oxidase: PPOX.
8) Coproporphyrin III <=> Fe-coproporphyrin III. Fe-coproporphyrin III + 2 H+ <=> Coproporphyrin III + Fe2+ (R11329, EC 4.99.1.9). Catalysed by protoporphyrin/coproporphyrin ferrochelatase: FECH.
9) Fe-coproporphyrin III <=> Heme. Reaction R11522. No gene is listed for this step.

[NAD biosynthesis, aspartate => quinolinate => NAD (module M00115, partly present)]
1) L-Aspartate <=> Iminoaspartate. L-Aspartate + NAD+ <=> Iminoaspartate + NADH + H+ (R07410, EC 1.4.1.21). Catalysed by aspartate dehydrogenase: ASPDH (114814597). Alternatively: L-Aspartate + NADP+ <=> Iminoaspartate + NADPH + H+ (R07407, EC 1.4.1.21). Catalysed by aspartate dehydrogenase: ASPDH.
2) Iminoaspartate <=> Quinolinate. Reaction R04292. No gene is listed for this step.
3) Quinolinate <=> Nicotinate D-ribonucleotide. Reaction R03348 (QPRT), as in step 7 of module M00912.
4) Nicotinate D-ribonucleotide <=> Deamino-NAD+. Reaction R03005 (NMNAT3, NMNAT1, NMNAT2), as in step 8 of module M00912.
5) Deamino-NAD+ <=> NAD+. Reaction R00257 (NADSYN1), as in step 9 of module M00912.

[Polyamine biosynthesis, arginine => agmatine => putrescine => spermidine (module M00133, partly present)]
1) L-Arginine <=> Agmatine. L-Arginine <=> Agmatine + CO2 (R00566, EC 4.1.1.19). Catalysed by arginine decarboxylase: AZIN2 (103167103).
2) Agmatine <=> Putrescine. Agmatine + H2O <=> Putrescine + Urea (R01157, EC 3.5.3.11). Catalysed by agmatinase: AGMAT (100093512).
3) New starting compound: S-Adenosyl-L-methionine <=> S-Adenosylmethioninamine. Reaction R00178 (AMD1), as in step 2 of module M00034.
4) S-Adenosylmethioninamine + Putrescine <=> Spermidine. Reaction R01920 (100079647, SRM), as in step 3 of module M00034.

[C4-dicarboxylic acid cycle, NAD - malic enzyme type (module M00171, partly present)]
1) Phosphoenolpyruvate <=> Oxaloacetate. Reaction R00345 (100092585), as in step 6 of module M00346.
2) Oxaloacetate <=> L-Aspartate. L-Aspartate + 2-Oxoglutarate <=> Oxaloacetate + L-Glutamate (R00355, EC 2.6.1.1). Catalysed by aspartate aminotransferase, cytoplasmic: GOT1, GOT1L1; aspartate aminotransferase, mitochondrial: GOT2.
3) L-Aspartate <=> Oxaloacetate. Reaction R00355 (GOT1, GOT1L1, GOT2), as in step 2 of module M00171.
4) Oxaloacetate <=> (S)-Malate. Reaction R00342 (MDH1, MDH2), as in step 10 of module M00009.
5) (S)-Malate <=> Pyruvate. Reaction R00214. No gene is listed for this step.
6) Pyruvate <=> L-Alanine. L-Alanine + 2-Oxoglutarate <=> Pyruvate + L-Glutamate (R00258, EC 2.6.1.2). Catalysed by alanine transaminase: 100079939, GPT (100089316), GPT2 (100681695), 103164662.
7) L-Alanine <=> Pyruvate. Reaction R00258 (100079939, GPT, GPT2, 103164662), as in step 6 of module M00171.
8) Pyruvate <=> Phosphoenolpyruvate. Reaction R00206. No gene is listed for this step.

[Betaine degradation, bacteria, betaine => pyruvate (module M00975, partly present)]
1) Betaine <=> N,N-Dimethylglycine. Reaction R13016. No gene is listed for this step.
2) N,N-Dimethylglycine <=> Sarcosine. Reaction R01565 (DMGDH), as in step 2 of module M00974.
3) Sarcosine <=> Glycine. Sarcosine + H2O + Oxygen <=> Glycine + Formaldehyde + Hydrogen peroxide (R00610, EC 1.5.3.1). Catalysed by sarcosine oxidase / L-pipecolate oxidase: PIPOX (100079754).
4) Glycine <=> L-Serine. Reaction R00945 (SHMT1, SHMT2), as in step 1 of module M00141.
5) L-Serine <=> Pyruvate. L-Serine <=> Pyruvate + Ammonia (R00220, EC 4.3.1.17, 4.3.1.19). Catalysed by threonine dehydratase: 103166789; L-serine/L-threonine ammonia-lyase: SDS (100085787), SDSL (100087019).

[C21-Steroid hormone biosynthesis, progesterone => corticosterone/aldosterone (module M00108, partly present)]
1) Progesterone <=> 11-Deoxycorticosterone. Progesterone + [Reduced NADPH---hemoprotein reductase] + Oxygen <=> 11-Deoxycorticosterone + [Oxidized NADPH---hemoprotein reductase] + H2O (R02213, EC 1.14.14.16). Catalysed by steroid 21-monooxygenase: 100086194.
2) 11-Deoxycorticosterone <=> Corticosterone. 11-Deoxycorticosterone + 2 Reduced ferredoxin + Oxygen + 2 H+ <=> Corticosterone + 2 Oxidized ferredoxin + H2O (R03851, EC 1.14.15.4). Catalysed by steroid 11beta-monooxygenase: 100082065.
3) Corticosterone <=> 18-Hydroxycorticosterone. Reaction R03262. No gene is listed for this step.
4) 18-Hydroxycorticosterone <=> Aldosterone. Reaction R03263. No gene is listed for this step.

[Phosphatidylethanolamine (PE) biosynthesis, PA => PS => PE (module M00093, partly present)]
1) Phosphatidate <=> CDP-diacylglycerol. CTP + Phosphatidate <=> Diphosphate + CDP-diacylglycerol (R01799, EC 2.7.7.41). Catalysed by phosphatidate cytidylyltransferase: CDS1 (100082802), CDS2 (100084239).
2) CDP-diacylglycerol <=> Phosphatidylserine. Reaction R01800. No gene is listed for this step.
3) Phosphatidylserine <=> Phosphatidylethanolamine. Phosphatidylserine <=> Phosphatidylethanolamine + CO2 (R02055, EC 4.1.1.65). Catalysed by phosphatidylserine decarboxylase: PISD (100087758).

[Further reactions]
* Obtusifoliol <=> 4alpha-Methyl-5alpha-ergosta-8,14,24(28)-trien-3beta-ol. Obtusifoliol + 3 [Reduced NADPH---hemoprotein reductase] + 3 Oxygen <=> 4alpha-Methyl-5alpha-ergosta-8,14,24(28)-trien-3beta-ol + Formate + 3 [Oxidized NADPH---hemoprotein reductase] + 4 H2O (R05731, EC 1.14.14.154). Catalysed by sterol 14alpha-demethylase: 100087589.
* 4alpha-Methyl-5alpha-ergosta-8,14,24(28)-trien-3beta-ol <=> 4alpha-Methylfecosterol. 4alpha-Methyl-5alpha-ergosta-8,14,24(28)-trien-3beta-ol + NADPH + H+ <=> 4alpha-Methylfecosterol + NADP+ (R07483, EC 1.3.1.70). Catalysed by Delta14-sterol reductase: TM7SF2.
* 4alpha-Methylfecosterol <=> 24-Methylenelophenol (R07484, EC 5.3.3.5). Catalysed by cholestenol Delta-isomerase: EBP.
* Delta7-Avenasterol <=> 5-Dehydroavenasterol. Delta7-Avenasterol + 2 Ferrocytochrome b5 + Oxygen + 2 H+ <=> 5-Dehydroavenasterol + 2 Ferricytochrome b5 + 2 H2O (R07486, EC 1.14.19.20). Catalysed by Delta7-sterol 5-desaturase: SC5D.
* 5-Dehydroavenasterol <=> Isofucosterol (R07487, EC 1.3.1.21). Catalysed by 7-dehydrocholesterol reductase: DHCR7.
* Isofucosterol <=> beta-Sitosterol. Isofucosterol + NADPH + H+ <=> beta-Sitosterol + NADP+ (R07488, EC 1.3.1.-). Catalysed by Delta24-sterol reductase: DHCR24.
* Episterol <=> 5-Dehydroepisterol. Episterol + 2 Ferrocytochrome b5 + Oxygen + 2 H+ <=> 5-Dehydroepisterol + 2 Ferricytochrome b5 + 2 H2O (R07491, EC 1.14.19.20). Catalysed by Delta7-sterol 5-desaturase: SC5D.
* 5-Dehydroepisterol <=> 24-Methylenecholesterol (R07492, EC 1.3.1.21). Catalysed by 7-dehydrocholesterol reductase: DHCR7.
* 24-Methylenecholesterol <=> Campesterol. 24-Methylenecholesterol + NADPH + H+ <=> Campesterol + NADP+ (R07493, EC 1.3.1.-). Catalysed by Delta24-sterol reductase: DHCR24.
* (3S)-Citramalyl-CoA <=> Acetyl-CoA + Pyruvate (R00237, EC 4.1.3.25). Catalysed by (S)-citramalyl-CoA lyase: CLYBL (100075223).
* OPC8-CoA <=> trans-2-Enoyl-OPC8-CoA. OPC8-CoA + FAD <=> trans-2-Enoyl-OPC8-CoA + FADH2 (R07888, EC 1.3.3.6). Catalysed by acyl-CoA oxidase: ACOX1, ACOX3.
* 3-Oxo-OPC8-CoA <=> OPC6-CoA. OPC6-CoA + Acetyl-CoA <=> CoA + 3-Oxo-OPC8-CoA (R07891, EC 2.3.1.16). Catalysed by acetyl-CoA acyltransferase 1: ACAA1.
* OPC6-CoA <=> trans-2-Enoyl-OPC6-CoA. OPC6-CoA + FAD <=> trans-2-Enoyl-OPC6-CoA + FADH2 (R07892, EC 1.3.3.6). Catalysed by acyl-CoA oxidase: ACOX1, ACOX3.
* 3-Oxo-OPC6-CoA <=> OPC4-CoA. OPC4-CoA + Acetyl-CoA <=> CoA + 3-Oxo-OPC6-CoA (R07895, EC 2.3.1.16). Catalysed by acetyl-CoA acyltransferase 1: ACAA1.
* OPC4-CoA <=> trans-2-Enoyl-OPC4-CoA. OPC4-CoA + FAD <=> trans-2-Enoyl-OPC4-CoA + FADH2 (R07896, EC 1.3.3.6). Catalysed by acyl-CoA oxidase: ACOX1, ACOX3.
* 3-Oxo-OPC4-CoA <=> (+)-7-Isojasmonic acid CoA. (+)-7-Isojasmonic acid CoA + Acetyl-CoA <=> CoA + 3-Oxo-OPC4-CoA (R07899, EC 2.3.1.16). Catalysed by acetyl-CoA acyltransferase 1: ACAA1.
* Pyruvate <=> Oxaloacetate. ATP + Pyruvate + HCO3- <=> ADP + Orthophosphate + Oxaloacetate (R00344, EC 6.4.1.1). Catalysed by pyruvate carboxylase: PC (103165212).
* Citrate <=> Acetyl-CoA. ATP + Citrate + CoA <=> ADP + Orthophosphate + Acetyl-CoA + Oxaloacetate (R00352, EC 2.3.3.8). Catalysed by ATP citrate (pro-S)-lyase: ACLY (100089333).
* (2S)-Ethylmalonyl-CoA <=> (2R)-Ethylmalonyl-CoA (R09979, EC 5.1.99.1). Catalysed by methylmalonyl-CoA/ethylmalonyl-CoA epimerase: MCEE.
* 2-Oxoglutarate <=> L-Glutamate. L-Glutamate + NADP+ + H2O <=> 2-Oxoglutarate + Ammonia + NADPH + H+ (R00248, EC 1.4.1.3). Catalysed by glutamate dehydrogenase (NAD(P)+): 100076659, GLUD1 (100079973).
* D-Erythrose 4-phosphate + Glycerone phosphate <=> Sedoheptulose 1,7-bisphosphate. Sedoheptulose 1,7-bisphosphate <=> Glycerone phosphate + D-Erythrose 4-phosphate (R01829, EC 4.1.2.13). Catalysed by fructose-bisphosphate aldolase, class I: ALDOA, ALDOC, ALDOB.
* 3-Methyl-2-oxobutanoic acid <=> L-Valine. L-Valine + 2-Oxoglutarate <=> 3-Methyl-2-oxobutanoic acid + L-Glutamate (R01214, EC 2.6.1.42). Catalysed by branched-chain amino acid aminotransferase: BCAT1, 100086758, BCAT2.
* (S)-3-Methyl-2-oxopentanoic acid <=> L-Isoleucine. L-Isoleucine + 2-Oxoglutarate <=> (S)-3-Methyl-2-oxopentanoic acid + L-Glutamate (R02199, EC 2.6.1.42). Catalysed by branched-chain amino acid aminotransferase: BCAT1, 100086758, BCAT2.
* L-Glutamate <=> L-Glutamyl-tRNA(Glu). tRNA(Glu) + L-Glutamate + ATP <=> L-Glutamyl-tRNA(Glu) + Diphosphate + AMP (R05578, EC 6.1.1.17). Catalysed by glutamyl-tRNA synthetase: 100080730, EARS2 (100089231); bifunctional glutamyl/prolyl-tRNA synthetase: EPRS1 (100080762).
* Malonyl-[acp] methyl ester <=> 3-Ketoglutaryl-[acp] methyl ester. Malonyl-[acp] methyl ester + Malonyl-[acyl-carrier protein] <=> 3-Ketoglutaryl-[acp] methyl ester + CO2 + Acyl-carrier protein (R10115, EC 2.3.1.179). Catalysed by 3-oxoacyl-[acyl-carrier-protein] synthase II: OXSM, 100681048.
* Glutaryl-[acp] methyl ester <=> 3-Ketopimeloyl-[acp] methyl ester. Glutaryl-[acp] methyl ester + Malonyl-[acyl-carrier protein] <=> 3-Ketopimeloyl-[acp] methyl ester + CO2 + Acyl-carrier protein (R10119, EC 2.3.1.179). Catalysed by 3-oxoacyl-[acyl-carrier-protein] synthase II: OXSM, 100681048.
* Dodecanoyl-[acyl-carrier protein] <=> Dodecanoic acid. Dodecanoyl-[acyl-carrier protein] + H2O <=> Acyl-carrier protein + Dodecanoic acid (R04014, EC 3.1.2.21). Catalysed by medium-chain acyl-[acyl-carrier-protein] hydrolase: OLAH (100077700).
* Uridine <=> alpha-D-Ribose 1-phosphate. Uridine + Orthophosphate <=> Uracil + alpha-D-Ribose 1-phosphate (R01876, EC 2.4.2.3). Catalysed by uridine phosphorylase: UPP1 (100075402).
* Riboflavin <=> FMN. ATP + Riboflavin <=> ADP + FMN (R00549, EC 2.7.1.26). Catalysed by riboflavin kinase: RFK (100086269).
* FMN <=> FAD. ATP + FMN <=> Diphosphate + FAD (R00161, EC 2.7.7.2). Catalysed by FAD synthetase: FLAD1 (100091648).
* 5-Methoxy-2-methyl-3-(all-trans-polyprenyl)benzene-1,4-diol <=> 3-Demethylubiquinol. 5-Methoxy-2-methyl-3-(all-trans-polyprenyl)benzene-1,4-diol + Reduced acceptor + Oxygen <=> 3-Demethylubiquinol + Acceptor + H2O (R12067, EC 1.14.99.60). Catalysed by 3-demethoxyubiquinol 3-hydroxylase: COQ7.
* L-Cystathionine <=> L-Homocysteine. L-Cystathionine + H2O <=> L-Homocysteine + Ammonia + Pyruvate (R01286, EC 4.4.1.13). Catalysed by kynurenine---oxoglutarate transaminase / cysteine-S-conjugate beta-lyase / glutamine---phenylpyruvate transaminase: KYAT1 (100074153), KYAT3 (100074828).
* L-Homocysteine <=> L-Methionine. 5-Methyltetrahydrofolate + L-Homocysteine <=> Tetrahydrofolate + L-Methionine (R00946, EC 2.1.1.13). Catalysed by 5-methyltetrahydrofolate--homocysteine methyltransferase: MTR (107547286).
* Cob(II)yrinate a,c diamide <=> Adenosyl cobyrinate a,c diamide. 2 ATP + 2 Cob(II)yrinate a,c diamide + [Reduced NADPH---hemoprotein reductase] <=> 2 Triphosphate + 2 Adenosyl cobyrinate a,c diamide + [Oxidized NADPH---hemoprotein reductase] (R12184, EC 2.5.1.17). Catalysed by cob(I)alamin adenosyltransferase: MMAB (100086213).
* 5-Carboxy-2-pentenoyl-CoA <=> (3S)-3-Hydroxyadipyl-CoA. 5-Carboxy-2-pentenoyl-CoA + H2O <=> (3S)-3-Hydroxyadipyl-CoA (R06942, EC 4.2.1.17). Catalysed by enoyl-CoA hydratase: ECHS1; enoyl-CoA hydratase / 3-hydroxyacyl-CoA dehydrogenase / 3,2-trans-enoyl-CoA isomerase: EHHADH; enoyl-CoA hydratase / long-chain 3-hydroxyacyl-CoA dehydrogenase: HADHA.
* (3S)-3-Hydroxyadipyl-CoA <=> 3-Oxoadipyl-CoA. (3S)-3-Hydroxyadipyl-CoA + NAD+ <=> 3-Oxoadipyl-CoA + NADH + H+ (R06941, EC 1.1.1.35). Catalysed by 3-hydroxyacyl-CoA dehydrogenase: HADH; enoyl-CoA hydratase / 3-hydroxyacyl-CoA dehydrogenase / 3,2-trans-enoyl-CoA isomerase: EHHADH.
* D-Fructose 6-phosphate <=> D-Mannose 6-phosphate. D-Mannose 6-phosphate <=> D-Fructose 6-phosphate (R00772, EC 5.3.1.8). Catalysed by mannose-6-phosphate isomerase: MPI (100081165).
* L-Galactose <=> L-Galactono-1,4-lactone. L-Galactose + NAD+ <=> L-Galactono-1,4-lactone + NADH + H+ (R07675, EC 1.1.1.122). Catalysed by D-threo-aldose 1-dehydrogenase: HSD17B14 (103169720).
* L-Glutamate <=> N-Acetyl-L-glutamate. Acetyl-CoA + L-Glutamate <=> CoA + N-Acetyl-L-glutamate (R00259, EC 2.3.1.1). Catalysed by N-acetylglutamate synthase: NAGS (100083700).
* 7,8-Dihydroneopterin 3'-triphosphate <=> 6-Carboxy-5,6,7,8-tetrahydropterin. 7,8-Dihydroneopterin 3'-triphosphate + H2O <=> 6-Carboxy-5,6,7,8-tetrahydropterin + Acetaldehyde + Triphosphate (R09959, EC 4.1.2.50). Catalysed by 6-pyruvoyltetrahydropterin/6-carboxytetrahydropterin synthase: PTS.
* Acetate <=> Acetyl-CoA. ATP + Acetate + CoA <=> AMP + Diphosphate + Acetyl-CoA (R00235, EC 6.2.1.1). Catalysed by acetyl-CoA synthetase: ACSS1 (100075723), ACSS2 (103168287).
* 5,10-Methylenetetrahydrofolate <=> 5-Methyltetrahydrofolate. 5-Methyltetrahydrofolate + NAD+ <=> 5,10-Methylenetetrahydrofolate + NADH + H+ (R07168, EC 1.5.1.54). Catalysed by methylenetetrahydrofolate reductase (NADH): MTHFR (100086119).
* 2-Oxo-3-hydroxy-4-phosphobutanoate <=> O-Phospho-4-hydroxy-L-threonine. O-Phospho-4-hydroxy-L-threonine + 2-Oxoglutarate <=> 2-Oxo-3-hydroxy-4-phosphobutanoate + L-Glutamate (R05085, EC 2.6.1.52). Catalysed by phosphoserine aminotransferase: PSAT1.
* Pyridoxine phosphate <=> Pyridoxal phosphate. Pyridoxine phosphate + Oxygen <=> Hydrogen peroxide + Pyridoxal phosphate (R00278, EC 1.4.3.5). Catalysed by pyridoxamine 5'-phosphate oxidase: PNPO (100089870).
* Thiamin monophosphate <=> Thiamine. Thiamin monophosphate + H2O <=> Thiamine + Orthophosphate (R02135, EC 3.1.3.1, 3.1.3.2). Catalysed by alkaline phosphatase: 100089749, ALPL; low molecular weight phosphotyrosine protein phosphatase: ACP1 (100080893).
* Thiamine <=> Thiamin diphosphate. ATP + Thiamine <=> AMP + Thiamin diphosphate (R00619, EC 2.7.6.2). Catalysed by thiamine pyrophosphokinase: TPK1 (100075492).
* L-Tryptophan <=> Tryptamine. L-Tryptophan <=> Tryptamine + CO2 (R00685, EC 4.1.1.105, 4.1.1.28). Catalysed by aromatic-L-amino-acid/L-tryptophan decarboxylase: DDC.
* 2-trans,6-trans-Farnesal <=> Farnesoic acid. 2-trans,6-trans-Farnesal + NAD+ + H2O <=> Farnesoic acid + NADH + H+ (R08146, EC 1.2.1.3). Catalysed by aldehyde dehydrogenase (NAD+): ALDH2, ALDH3A2, ALDH1B1, ALDH16A1.
* L-Threonine <=> 2-Oxobutanoate. L-Threonine <=> 2-Oxobutanoate + Ammonia (R00996, EC 4.3.1.19). Catalysed by threonine dehydratase: 103166789; L-serine/L-threonine ammonia-lyase: SDS, SDSL.
* L-Cystathionine <=> L-Cysteine. L-Cystathionine + H2O <=> L-Cysteine + Ammonia + 2-Oxobutanoate (R01001, EC 4.4.1.1). Catalysed by cystathionine gamma-lyase: CTH (100073790).
* L-Tyrosine <=> Tyramine. L-Tyrosine <=> Tyramine + CO2 (R00736, EC 4.1.1.28). Catalysed by aromatic-L-amino-acid/L-tryptophan decarboxylase: DDC.
* Ammonia <=> L-Glutamine. ATP + L-Glutamate + Ammonia <=> ADP + Orthophosphate + L-Glutamine (R00253, EC 6.3.1.2). Catalysed by glutamine synthetase: GLUL (100081935), 100093029.
* (2R)-3-Sulfolactate <=> 3-Sulfopyruvate. (2R)-3-Sulfolactate + NAD+ <=> 3-Sulfopyruvate + NADH + H+ (R07136, EC 1.1.1.37). Catalysed by malate dehydrogenase: MDH1; malate dehydrogenase: MDH2.
* N-Acetylornithine <=> L-Ornithine. N-Acetylornithine + H2O <=> Acetate + L-Ornithine (R00669, EC 3.5.1.14). Catalysed by aminoacylase: 100075293.
* L-Aspartate <=> beta-Alanine. L-Aspartate <=> beta-Alanine + CO2 (R00489, EC 4.1.1.11, 4.1.1.15). Catalysed by glutamate decarboxylase: GAD2, 100075200, GAD1; sulfinoalanine decarboxylase / aspartate 1-decarboxylase: GADL1 (100077209), CSAD (100681674).
* Acetoacetate <=> (R)-3-Hydroxybutanoate. (R)-3-Hydroxybutanoate + NAD+ <=> Acetoacetate + NADH + H+ (R01361, EC 1.1.1.30). Catalysed by 3-hydroxybutyrate dehydrogenase: BDH2 (100076108), BDH1 (100082234).
* Spermine <=> 3-Aminopropanal. Spermine + Oxygen + H2O <=> Spermidine + 3-Aminopropanal + Hydrogen peroxide (R09076, EC 1.5.3.16). Catalysed by spermine oxidase: SMOX (100085736).
* 3-Aminopropanal <=> beta-Alanine. 3-Aminopropanal + NAD+ + H2O <=> beta-Alanine + NADH + H+ (R00904, EC 1.2.1.3, 1.2.1.5). Catalysed by aldehyde dehydrogenase (NAD+): ALDH2, ALDH3A2, ALDH1B1, ALDH16A1; aldehyde dehydrogenase (NAD(P)+): ALDH3A1 (100077088), ALDH1A3 (100083368), 100086936, 114810350; aldehyde dehydrogenase family 9 member A1: ALDH9A1; aldehyde dehydrogenase family 7 member A1: ALDH7A1.
* dTDP-glucose <=> dTDP-4-oxo-6-deoxy-D-glucose. dTDP-glucose <=> dTDP-4-oxo-6-deoxy-D-glucose + H2O (R06513, EC 4.2.1.46). Catalysed by dTDP-glucose 4,6-dehydratase: TGDS (100081325).
* N-Acetyl-alpha-D-galactosamine 1-phosphate <=> UDP-N-acetyl-D-galactosamine. UTP + N-Acetyl-alpha-D-galactosamine 1-phosphate <=> Diphosphate + UDP-N-acetyl-D-galactosamine (R10183, EC 2.7.7.83). Catalysed by UDP-N-acetylglucosamine/UDP-N-acetylgalactosamine diphosphorylase: 100078618, UAP1L1, UAP1.
* Glycerone <=> Glycerone phosphate. ATP + Glycerone <=> ADP + Glycerone phosphate (R01011, EC 2.7.1.29). Catalysed by triose/dihydroxyacetone kinase / FAD-AMP lyase (cyclizing): TKFC (100076247).
* (S)-Malate <=> Pyruvate + CO2. (S)-Malate + NADP+ <=> Pyruvate + CO2 + NADPH + H+ (R00216, EC 1.1.1.40). Catalysed by malate dehydrogenase (oxaloacetate-decarboxylating)(NADP+): ME3 (100080717), ME1 (100082160).
* Sulfate <=> Adenylyl sulfate. ATP + Sulfate <=> Diphosphate + Adenylyl sulfate (R00529, EC 2.7.7.4). Catalysed by 3'-phosphoadenosine 5'-phosphosulfate synthase: PAPSS2 (100074457), PAPSS1 (100080804).
* Adenylyl sulfate <=> 3'-Phosphoadenylyl sulfate. ATP + Adenylyl sulfate <=> ADP + 3'-Phosphoadenylyl sulfate (R00509, EC 2.7.1.25). Catalysed by 3'-phosphoadenosine 5'-phosphosulfate synthase: PAPSS2, PAPSS1.
* 2,5-Dioxopentanoate <=> 2-Oxoglutarate. 2,5-Dioxopentanoate + NADP+ + H2O <=> 2-Oxoglutarate + NADPH + H+ (R00264, EC 1.2.1.3). Catalysed by aldehyde dehydrogenase (NAD+): ALDH2, ALDH3A2, ALDH1B1, ALDH16A1.
* Phenylpyruvate <=> L-Phenylalanine. L-Phenylalanine + 2-Oxoglutarate <=> Phenylpyruvate + L-Glutamate (R00694, EC 2.6.1.1, 2.6.1.5). Catalysed by tyrosine aminotransferase: TAT; aspartate aminotransferase, cytoplasmic: GOT1, GOT1L1; aspartate aminotransferase, mitochondrial: GOT2.
* alpha-D-Glucose 6-phosphate <=> D-Glucose 1-phosphate. D-Glucose 1-phosphate <=> alpha-D-Glucose 6-phosphate (R00959, EC 5.4.2.2). Catalysed by phosphoglucomutase: PGM1; phosphoglucomutase / phosphopentomutase: PGM2 (100082463).
* Dihydrolipoylprotein <=> Enzyme N6-(dihydrolipoyl)lysine. Dihydrolipoylprotein + Lipoyl-carrier protein E2 <=> Glycine cleavage system H + Enzyme N6-(dihydrolipoyl)lysine (R12432, EC 2.3.1.204). Catalysed by lipoyltransferase 1: LIPT1.
* L-Glutamate 5-semialdehyde <=> L-Glutamate. L-Glutamate 5-semialdehyde + NADP+ + H2O <=> L-Glutamate + NADPH + H+ (R13148, EC 1.2.1.88). Catalysed by 1-pyrroline-5-carboxylate dehydrogenase: 100085911, ALDH4A1 (100092834).
* D-Mannose 6-phosphate <=> 3-Deoxy-D-glycero-D-galacto-non-2-ulopyranosonate 9-phosphate. Phosphoenolpyruvate + D-Mannose 6-phosphate + H2O <=> 3-Deoxy-D-glycero-D-galacto-non-2-ulopyranosonate 9-phosphate + Orthophosphate (R11439, EC 2.5.1.132). Catalysed by sialic acid synthase: NANS.
* 3-Deoxy-D-glycero-D-galacto-non-2-ulopyranosonate <=> CMP-3-deoxy-D-glycero-D-galacto-non-2-ulopyranosonate. CTP + 3-Deoxy-D-glycero-D-galacto-non-2-ulopyranosonate <=> Diphosphate + CMP-3-deoxy-D-glycero-D-galacto-non-2-ulopyranosonate (R11441, EC 2.7.7.92). Catalysed by N-acylneuraminate/3-deoxy-D-glycero-D-galacto-nononate cytidylyltransferase: CMAS.
* UDP-glucuronate <=> UDP-D-xylose. UDP-glucuronate <=> UDP-D-xylose + CO2 (R01384, EC 4.1.1.35). Catalysed by UDP-glucuronate decarboxylase: UXS1 (100075071).
* myo-Inositol <=> D-Glucuronate. myo-Inositol + Oxygen <=> D-Glucuronate + H2O (R01184, EC 1.13.99.1). Catalysed by inositol oxygenase: MIOX (100082650).
* N-Acetyl-D-glucosamine <=> N-Acetyl-D-glucosamine 6-phosphate. ATP + N-Acetyl-D-glucosamine <=> ADP + N-Acetyl-D-glucosamine 6-phosphate (R01201, EC 2.7.1.59). Catalysed by N-acetylglucosamine kinase: NAGK (100092508).
* L-Ornithine <=> Putrescine. L-Ornithine <=> Putrescine + CO2 (R00670, EC 4.1.1.17). Catalysed by ornithine decarboxylase: 100077254, 100077385, ODC1 (100093130).
* Lc3Cer <=> Paragloboside. UDP-D-galactose + Lc3Cer <=> UDP + Paragloboside (R05977, EC 2.4.1.275, 2.4.1.-). Catalysed by beta-1,4-galactosyltransferase 1: B4GALT1; beta-1,4-galactosyltransferase 2: B4GALT2; beta-1,4-galactosyltransferase 3: 100075607, B4GALT3; beta-1,4-galactosyltransferase 4: B4GALT4 (114817430).
* Hexadecanoic acid <=> Palmitoyl-CoA. ATP + Hexadecanoic acid + CoA <=> AMP + Palmitoyl-CoA + Diphosphate (R01280, EC 6.2.1.3). Catalysed by long-chain-fatty-acid---CoA ligase: ACSL4 (100073630), ACSL1 (100076360), ACSL6 (100080087), ACSL3 (100081479), ACSL5 (100082580); long-chain-fatty-acid---CoA ligase: ACSBG2 (100082631), ACSBG1 (100093243).
